Cardiolipin Biosynthesis CL(22:6(4Z,7Z,10Z,13Z,16Z,19Z)/22:5(4Z,7Z,10Z,13Z,16Z)/22:6(4Z,7Z,10Z,13Z,16Z,19Z)/14:0) (SMP0341437)

Organism: Mus musculus
Category: Metabolite Pathway / Metabolic

Description:
Cardiolipin (CL) is an important component of the inner mitochondrial membrane where it constitutes about 20% of the total lipid composition. It is essential for the optimal function of numerous enzymes that are involved in mitochondrial energy metabolism (Wikipedia). Cardiolipin biosynthesis occurs mainly in the mitochondria, but there also exists an alternative synthesis route for CDP-diacylglycerol that takes place in the endoplasmic reticulum. This second route may supplement this pathway. All membrane-localized enzymes are coloured dark green in the image. First, dihydroxyacetone phosphate (or glycerone phosphate) from glycolysis is used by the cytosolic enzyme glycerol-3-phosphate dehydrogenase [NAD(+)] to synthesize sn-glycerol 3-phosphate. Second, the mitochondrial outer membrane enzyme glycerol-3-phosphate acyltransferase esterifies an acyl-group to the sn-1 position of sn-glycerol 3-phosphate to form 1-acyl-sn-glycerol 3-phosphate (lysophosphatidic acid or LPA). Third, the enzyme 1-acyl-sn-glycerol-3-phosphate acyltransferase converts LPA into phosphatidic acid (PA or 1,2-diacyl-sn-glycerol 3-phosphate) by esterifying an acyl-group to the sn-2 position of the glycerol backbone. PA is then transferred to the inner mitochondrial membrane to continue cardiolipin synthesis. Fourth, magnesium-dependent phosphatidate cytidylyltransferase catalyzes the conversion of PA into CDP-diacylglycerol. Fifth, CDP-diacylglycerol--glycerol-3-phosphate 3-phosphatidyltransferase synthesizes phosphatidylglycerophosphate (PGP). Sixth, phosphatidylglycerophosphatase and protein-tyrosine phosphatase dephosphorylates PGP to form phosphatidylglycerol (PG). Last, cardiolipin synthase catalyzes the synthesis of cardiolipin by transferring a phosphatidyl group from a second CDP-diacylglycerol to PG. It requires a divalent metal cation cofactor.

References:
PMID 3027100, PMID 3755721, PMID 3015943, PMID 1721057, PMID 16682971, PMID 16141072